biotin biosynthesis I in an organism or community that the file does not name
Subsystem of . (ModelSEED/MicrobiomeNotebooks), a genome-scale metabolic model of an organism or community that the file does not name. It holds 10 reactions and 10 genes.
The model file names no subsystems; reactions are grouped by the subsystem or pathway that their identifiers have in BiGG, VMH, KEGG or MetaCyc, so a group may be only a fragment of its pathway.

- S-Adenosyl-L-methionine + Malonyl-acyl-carrierprotein- <-> S-Adenosyl-homocysteine + Malonyl-acp-methyl-ester in the cytosol. [c0] (EC 2.1.1.197), encoded by NCJBIN_16185.
- Malonyl-acyl-carrierprotein- + Malonyl-acp-methyl-ester <-> CO2 + ACP + 3-Ketoglutaryl-ACP-methyl-ester in the cytosol. 3-oxo-glutaryl-[acp] methyl ester synthase, encoded by NCJBIN_05695 or NCJBIN_05725 or NCJBIN_05735 or NCJBIN_05890.
- NADPH + H+ + 3-Ketoglutaryl-ACP-methyl-ester <-> NADP + 3-Hydroxyglutaryl-ACP-methyl-ester in the cytosol. 3-oxo-glutaryl-[acp] methyl ester reductase (EC 1.1.1.100), encoded by NCJBIN_02160 or NCJBIN_04610.
- 3-Hydroxyglutaryl-ACP-methyl-ester -> H2O + Enoylglutaryl-ACP-methyl-esters in the cytosol. RXN-11477 (EC 4.2.1.59), encoded by NCJBIN_00585.
- NADPH + H+ + Enoylglutaryl-ACP-methyl-esters <-> NADP + Glutaryl-ACP-methyl-esters in the cytosol. RXN-11478 (EC 1.3.1.10), encoded by NCJBIN_11665.
- Malonyl-acyl-carrierprotein- + Glutaryl-ACP-methyl-esters -> CO2 + ACP + 3-Ketopimeloyl-ACP-methyl-esters in the cytosol. RXN-11479 (EC 2.3.1.41), encoded by NCJBIN_05695.
- NADPH + H+ + 3-Ketopimeloyl-ACP-methyl-esters <-> NADP + 3-hydroxypimeloyl-ACP-methyl-esters in the cytosol. 3-oxo-pimeloyl-[acp] methyl ester reductase (EC 1.1.1.100), encoded by NCJBIN_02160 or NCJBIN_02160 or NCJBIN_04610.
- 3-hydroxypimeloyl-ACP-methyl-esters -> H2O + Enoylpimeloyl-ACP-methyl-esters in the cytosol. RXN-11481 (EC 4.2.1.59), encoded by NCJBIN_00585.
- NADPH + H+ + Enoylpimeloyl-ACP-methyl-esters <-> NADP + O-[S-(6-methoxycarbonylhexanoyl)pantetheine-4'-phosphoryl]-L-serine(1-) residue in the cytosol. RXN-11482 (EC 1.3.1.10), encoded by NCJBIN_11665.
- 2 S-Adenosyl-L-methionine + L-Cysteine + Dethiobiotin -> L-Alanine + 2 L-Methionine + BIOT + 2 5'-Deoxyadenosine in the cytosol. biotin synthase (EC 2.8.1.6), encoded by NCJBIN_16165.

Genes: NCJBIN_02160, NCJBIN_04610, NCJBIN_05695, NCJBIN_05725, NCJBIN_05735, NCJBIN_05890, NCJBIN_00585, NCJBIN_16185, NCJBIN_11665, NCJBIN_16165